A KEGG organism pathway
Organism: Corynebacterium hansenii (Prokaryotes > Bacteria > Actinomycetota > Corynebacterium) (part 2 of 3)
The steps and any description are KEGG's general ones. This genome's genes are matched to them by orthology.

Reaction sequence 15
Step 1: Chorismate <=> Anthranilate. Chorismate + Ammonia <=> Anthranilate + Pyruvate + H2O (R00985, EC 4.1.3.27). Catalysed by anthranilate synthase component I: trpE (CHAN_08040). Alternatively: Chorismate + L-Glutamine <=> Anthranilate + Pyruvate + L-Glutamate (R00986, EC 4.1.3.27). Catalysed by anthranilate synthase component I: trpE.
Step 2: Anthranilate <=> N-(5-Phospho-D-ribosyl)anthranilate. N-(5-Phospho-D-ribosyl)anthranilate + Diphosphate <=> Anthranilate + 5-Phospho-alpha-D-ribose 1-diphosphate (R01073, EC 2.4.2.18). Catalysed by anthranilate phosphoribosyltransferase: trpD (CHAN_08845).
Step 3: N-(5-Phospho-D-ribosyl)anthranilate <=> 1-(2-Carboxyphenylamino)-1-deoxy-D-ribulose 5-phosphate (R03509, EC 5.3.1.24). Catalysed by phosphoribosyl isomerase A: priA2.
Step 4: 1-(2-Carboxyphenylamino)-1-deoxy-D-ribulose 5-phosphate <=> Indoleglycerol phosphate. 1-(2-Carboxyphenylamino)-1-deoxy-D-ribulose 5-phosphate <=> Indoleglycerol phosphate + CO2 + H2O (R03508, EC 4.1.1.48). Catalysed by indole-3-glycerol phosphate synthase: trpC (CHAN_08030).
Step 5: Indoleglycerol phosphate <=> L-Tryptophan. L-Serine + Indoleglycerol phosphate <=> L-Tryptophan + D-Glyceraldehyde 3-phosphate + H2O (R02722, EC 4.2.1.20). Catalysed by tryptophan synthase alpha chain: trpA (CHAN_08020); tryptophan synthase beta chain: trpB1 (CHAN_08025); tryptophan synthase beta chain: trpB2 (CHAN_09195).

Reaction sequence 16 (genes listed for only part of it)
Step 1: D-Glucose 1-phosphate <=> ADP-glucose. ATP + D-Glucose 1-phosphate <=> Diphosphate + ADP-glucose (R00948, EC 2.7.7.27). Catalysed by glucose-1-phosphate adenylyltransferase: glgC (CHAN_04385).
Step 2: ADP-glucose <=> Amylose. Reaction R02421. No gene is listed for this step.
Step 3: Amylose <=> Starch (R02110, EC 2.4.1.18). Catalysed by 1,4-alpha-glucan branching enzyme: glgB (CHAN_04830).
Step 4: Starch <=> Maltodextrin. Starch + n H2O <=> (n+1) Maltodextrin (R11261, EC 3.2.1.68). Catalysed by isoamylase: glgX (CHAN_08170).
Step 5: Maltodextrin <=> 1-alpha-D-[(1->4)-alpha-D-Glucosyl](n-1)-alpha-D-glucopyranoside (R01824, EC 5.4.99.15). Catalysed by (1->4)-alpha-D-glucan 1-alpha-D-glucosylmutase: treY (CHAN_08190).
Step 6: 1-alpha-D-[(1->4)-alpha-D-Glucosyl](n-1)-alpha-D-glucopyranoside <=> alpha,alpha-Trehalose. 1-alpha-D-[(1->4)-alpha-D-Glucosyl](n-1)-alpha-D-glucopyranoside + H2O <=> alpha,alpha-Trehalose + Maltodextrin (R11256, EC 3.2.1.141). Catalysed by maltooligosyltrehalose trehalohydrolase: treZ (CHAN_08220).

Reaction sequence 17 (genes listed for only part of it)
Step 1: Ammonia <=> L-Glutamine. ATP + L-Glutamate + Ammonia <=> ADP + Orthophosphate + L-Glutamine (R00253, EC 6.3.1.2). Catalysed by glutamine synthetase: glnA1 (CHAN_08955), glnA2 (CHAN_08975), glnA3 (CHAN_09160).
Step 2: L-Glutamine <=> Carbamoyl phosphate. 2 ATP + L-Glutamine + HCO3- + H2O <=> 2 ADP + Orthophosphate + L-Glutamate + Carbamoyl phosphate (R00575, EC 6.3.5.5). Catalysed by carbamoyl-phosphate synthase large subunit: carB (CHAN_06615); carbamoyl-phosphate synthase small subunit: carA (CHAN_06610).
Step 3: Carbamoyl phosphate <=> L-Citrulline. Carbamoyl phosphate + L-Ornithine <=> Orthophosphate + L-Citrulline (R01398, EC 2.1.3.3). Catalysed by ornithine carbamoyltransferase: argF (CHAN_07705).
Step 4: L-Citrulline <=> N-(L-Arginino)succinate. ATP + L-Citrulline + L-Aspartate <=> AMP + Diphosphate + N-(L-Arginino)succinate (R01954, EC 6.3.4.5). Catalysed by argininosuccinate synthase: argG (CHAN_07695).
Step 5: N-(L-Arginino)succinate <=> L-Arginine. N-(L-Arginino)succinate <=> Fumarate + L-Arginine (R01086, EC 4.3.2.1). Catalysed by argininosuccinate lyase: argH (CHAN_07690).
Step 6: L-Arginine <=> CO2 + Ammonia. Reaction R13308. No gene is listed for this step.

Reaction sequence 18 (genes listed for only part of it)
Step 1: L-Valine <=> 3-Methyl-2-oxobutanoic acid. Reaction R01214 (ilvE1), as in step 5 of reaction sequence 1.
Step 2: 3-Methyl-2-oxobutanoic acid <=> 2-Dehydropantoate. 5,10-Methylenetetrahydrofolate + 3-Methyl-2-oxobutanoic acid + H2O <=> Tetrahydrofolate + 2-Dehydropantoate (R01226, EC 2.1.2.11). Catalysed by 3-methyl-2-oxobutanoate hydroxymethyltransferase: panB (CHAN_09165).
Step 3: 2-Dehydropantoate <=> (R)-Pantoate. Reaction R02472. No gene is listed for this step.
Step 4: New starting compound: L-Aspartate <=> beta-Alanine. L-Aspartate <=> beta-Alanine + CO2 (R00489, EC 4.1.1.11). Catalysed by aspartate 1-decarboxylase: panD (CHAN_12360).
Step 5: (R)-Pantoate + beta-Alanine <=> Pantothenate. ATP + (R)-Pantoate + beta-Alanine <=> AMP + Diphosphate + Pantothenate (R02473, EC 6.3.2.1). Catalysed by pantoate--beta-alanine ligase: panC (CHAN_12365).

Reaction sequence 19
Step 1: Chorismate <=> Prephenate (R01715, EC 5.4.99.5). Catalysed by chorismate mutase: CHAN_02530.
Step 2: Prephenate <=> Phenylpyruvate. Prephenate <=> Phenylpyruvate + H2O + CO2 (R01373, EC 4.2.1.51). Catalysed by prephenate dehydratase: pheA (CHAN_13295).
Step 3: Phenylpyruvate <=> L-Phenylalanine. L-Phenylalanine + 2-Oxoglutarate <=> Phenylpyruvate + L-Glutamate (R00694, EC 2.6.1.9). Catalysed by histidinol-phosphate aminotransferase: pat, hisC, cobD.

Reaction sequence 20
Step 1: Dimethylallyl diphosphate + Isopentenyl diphosphate <=> Geranyl diphosphate. Dimethylallyl diphosphate + Isopentenyl diphosphate <=> Diphosphate + Geranyl diphosphate (R01658, EC 2.5.1.1). Catalysed by geranylgeranyl diphosphate synthase, type I: CHAN_08430.
Step 2: Geranyl diphosphate + Isopentenyl diphosphate <=> trans,trans-Farnesyl diphosphate. Geranyl diphosphate + Isopentenyl diphosphate <=> Diphosphate + trans,trans-Farnesyl diphosphate (R02003, EC 2.5.1.10). Catalysed by geranylgeranyl diphosphate synthase, type I: CHAN_08430.
Step 3: trans,trans-Farnesyl diphosphate + Isopentenyl diphosphate <=> Geranylgeranyl diphosphate. trans,trans-Farnesyl diphosphate + Isopentenyl diphosphate <=> Diphosphate + Geranylgeranyl diphosphate (R02061, EC 2.5.1.29). Catalysed by geranylgeranyl diphosphate synthase, type I: CHAN_08430.

Further reactions
* OPC8-CoA <=> trans-2-Enoyl-OPC8-CoA. OPC8-CoA + FAD <=> trans-2-Enoyl-OPC8-CoA + FADH2 (R07888, EC 1.3.3.6). Catalysed by acyl-CoA oxidase: acrC1 (CHAN_00420).
* OPC6-CoA <=> trans-2-Enoyl-OPC6-CoA. OPC6-CoA + FAD <=> trans-2-Enoyl-OPC6-CoA + FADH2 (R07892, EC 1.3.3.6). Catalysed by acyl-CoA oxidase: acrC1.
* OPC4-CoA <=> trans-2-Enoyl-OPC4-CoA. OPC4-CoA + FAD <=> trans-2-Enoyl-OPC4-CoA + FADH2 (R07896, EC 1.3.3.6). Catalysed by acyl-CoA oxidase: acrC1.
* 15-cis-Phytoene <=> all-trans-Phytofluene. 15-cis-Phytoene + Acceptor <=> all-trans-Phytofluene + Reduced acceptor (R09692, EC 1.3.99.28, 1.3.99.29, 1.3.99.31). Catalysed by phytoene desaturase: carC (CHAN_08435).
* all-trans-Phytofluene <=> all-trans-zeta-Carotene. all-trans-Phytofluene + Acceptor <=> all-trans-zeta-Carotene + Reduced acceptor (R04787, EC 1.3.99.28, 1.3.99.29, 1.3.99.31). Catalysed by phytoene desaturase: carC.
* all-trans-zeta-Carotene <=> all-trans-Neurosporene. all-trans-zeta-Carotene + Reduced acceptor + Oxygen <=> all-trans-Neurosporene + 2 H2O + Acceptor (R04798, EC 1.3.99.26, 1.3.99.28, 1.3.99.31). Catalysed by phytoene desaturase: carC.
* all-trans-Neurosporene <=> Lycopene. all-trans-Neurosporene + Reduced acceptor + Oxygen <=> Lycopene + Acceptor + 2 H2O (R04800, EC 1.3.99.26, 1.3.99.31). Catalysed by phytoene desaturase: carC.
* Acetyl-CoA <=> Acetoacetyl-CoA. 2 Acetyl-CoA <=> CoA + Acetoacetyl-CoA (R00238, EC 2.3.1.9). Catalysed by acetyl-CoA C-acetyltransferase: CHAN_02620, fadA1 (CHAN_04175), fadI (CHAN_11830), fadA2 (CHAN_13075).
* 2-Phosphoglycolate <=> Glycolate. 2-Phosphoglycolate + H2O <=> Glycolate + Orthophosphate (R01334, EC 3.1.3.18). Catalysed by phosphoglycolate phosphatase: CHAN_09230.
* Glycolate + Oxygen <=> Glyoxylate + Hydrogen peroxide (R00475, EC 1.1.3.15). Catalysed by glycolate dehydrogenase FAD-linked subunit: CHAN_05430.
* Hydrogen peroxide <=> Oxygen. 2 Hydrogen peroxide <=> Oxygen + 2 H2O (R00009, EC 1.11.1.6). Catalysed by catalase: katE (CHAN_00445), katA (CHAN_00980).
* Glycine <=> L-Serine. 5,10-Methylenetetrahydrofolate + Glycine + H2O <=> Tetrahydrofolate + L-Serine (R00945, EC 2.1.2.1). Catalysed by glycine hydroxymethyltransferase: glyA1 (CHAN_10105).
* Glycine <=> Ammonia. Glycine + Tetrahydrofolate + NAD+ <=> 5,10-Methylenetetrahydrofolate + Ammonia + CO2 + NADH + H+ (R01221, EC 1.4.1.27). Catalysed by glycine cleavage system P protein (glycine dehydrogenase): gcvP (CHAN_00305); dihydrolipoyl dehydrogenase: lpd (CHAN_01290); glycine cleavage system T protein (aminomethyltransferase): gcvT1 (CHAN_00310), gcvT2 (CHAN_11320); glycine cleavage system H protein: gcvH (CHAN_00315).
* 2-Methoxy-6-all-trans-polyprenyl-1,4-benzoquinol <=> 5-Methoxy-2-methyl-3-(all-trans-polyprenyl)benzene-1,4-diol. S-Adenosyl-L-methionine + 2-Methoxy-6-all-trans-polyprenyl-1,4-benzoquinol <=> S-Adenosyl-L-homocysteine + 5-Methoxy-2-methyl-3-(all-trans-polyprenyl)benzene-1,4-diol (R09737, EC 2.1.1.201). Catalysed by demethylmenaquinone methyltransferase / 2-methoxy-6-polyprenyl-1,4-benzoquinol methylase: ubiE1.
* D-Fructose 6-phosphate <=> D-Mannose 6-phosphate. D-Mannose 6-phosphate <=> D-Fructose 6-phosphate (R00772, EC 5.3.1.8). Catalysed by mannose-6-phosphate isomerase: manA (CHAN_02685).
* D-Mannose 6-phosphate <=> D-Mannose 1-phosphate (R01818, EC 5.4.2.8). Catalysed by phosphomannomutase: CHAN_00520, algC (CHAN_02675).
* D-Mannose 1-phosphate <=> GDP-mannose. GTP + D-Mannose 1-phosphate <=> Diphosphate + GDP-mannose (R00885, EC 2.7.7.13). Catalysed by mannose-1-phosphate guanylyltransferase: hddC (CHAN_02655).
* Anthraniloyl-CoA <=> 2-Methylquinolin-4-ol. Anthraniloyl-CoA + 2 Malonyl-CoA <=> 2-Methylquinolin-4-ol + 3 CO2 + 3 CoA (R12049, EC 2.3.1.-). Catalysed by acyl carrier protein: CHAN_09325.
* Indoleglycerol phosphate <=> Indole. Indoleglycerol phosphate <=> Indole + D-Glyceraldehyde 3-phosphate (R02340, EC 4.2.1.20). Catalysed by tryptophan synthase alpha chain: trpA; tryptophan synthase beta chain: trpB1; tryptophan synthase beta chain: trpB2.
* L-Methionine <=> S-Adenosyl-L-methionine. Orthophosphate + Diphosphate + S-Adenosyl-L-methionine <=> ATP + L-Methionine + H2O (R00177, EC 2.5.1.6). Catalysed by S-adenosylmethionine synthetase: metK (CHAN_06645).
* Fe-coproporphyrin III <=> Heme. Fe-coproporphyrin III + 2 S-Adenosyl-L-methionine <=> Heme + 2 CO2 + 2 5'-Deoxyadenosine + 2 L-Methionine (R12002, EC 1.3.98.6). Catalysed by AdoMet-dependent heme synthase: albA (CHAN_03605).
* Fe-coproporphyrin III <=> Heme. Fe-coproporphyrin III + 2 Hydrogen peroxide <=> Heme + 2 CO2 + 4 H2O (R11522, EC 1.3.98.5). Catalysed by hydrogen peroxide-dependent heme synthase: CHAN_06290.
* L-Arogenate <=> L-Phenylalanine. L-Arogenate <=> L-Phenylalanine + H2O + CO2 (R00691, EC 4.2.1.51). Catalysed by prephenate dehydratase: pheA.
* trans,trans-Farnesyl diphosphate <=> di-trans,poly-cis-Undecaprenyl diphosphate. trans,trans-Farnesyl diphosphate + 8 Isopentenyl diphosphate <=> di-trans,poly-cis-Undecaprenyl diphosphate + 8 Diphosphate (R06447, EC 2.5.1.31). Catalysed by undecaprenyl diphosphate synthase: CHAN_09580.
* Acetyl-CoA <=> Malonyl-CoA. ATP + Acetyl-CoA + HCO3- <=> ADP + Orthophosphate + Malonyl-CoA (R00742, EC 6.4.1.2). Catalysed by acetyl-CoA/propionyl-CoA/long-chain acyl-CoA carboxylase, biotin carboxylase, biotin carboxyl carrier protein: accC1 (CHAN_11245).
* Acetate <=> Acetyl-CoA. ATP + Acetate + CoA <=> AMP + Diphosphate + Acetyl-CoA (R00235, EC 6.2.1.1). Catalysed by acetyl-CoA synthetase: acsA (CHAN_12040).
* cis-beta-D-Glucosyl-2-hydroxycinnamate <=> cis-2-Hydroxycinnamate. cis-beta-D-Glucosyl-2-hydroxycinnamate + H2O <=> cis-2-Hydroxycinnamate + D-Glucose (R04998, EC 3.2.1.21). Catalysed by beta-glucosidase: bglA (CHAN_03630).
* Acetaldehyde <=> Acetate. Acetaldehyde + NADP+ + H2O <=> Acetate + NADPH + H+ (R00711, EC 1.2.1.-). Catalysed by aldehyde dehydrogenase: thcA (CHAN_10605).
* Malonyl-CoA <=> Dodecanoyl-[acyl-carrier protein]. Malonyl-CoA + Acetyl-CoA <=> Dodecanoyl-[acyl-carrier protein] (R11671). Catalysed by 3-oxoacyl-[acyl-carrier protein] reductase: fabG4 (CHAN_11835).
* Pyruvate <=> Phosphoenolpyruvate. ATP + Pyruvate + H2O <=> AMP + Phosphoenolpyruvate + Orthophosphate (R00199, EC 2.7.9.2). Catalysed by pyruvate, water dikinase: ppsA1 (CHAN_03510).
* Pyruvate <=> Phosphoenolpyruvate. ATP + Pyruvate <=> ADP + Phosphoenolpyruvate (R00200, EC 2.7.1.40). Catalysed by pyruvate kinase: pyk1 (CHAN_08010), pyk2 (CHAN_13345).
* Pyruvate <=> Acetyl-CoA. Pyruvate + CoA + NAD+ <=> Acetyl-CoA + CO2 + NADH + H+ (R00209, EC 1.2.1.104). Catalysed by pyruvate dehydrogenase E1 component: aceE (CHAN_09310); dihydrolipoyl dehydrogenase: lpd; pyruvate dehydrogenase E2 component (dihydrolipoyllysine-residue acetyltransferase): aceF (CHAN_08925).
* Oxaloacetate <=> Phosphoenolpyruvate. GTP + Oxaloacetate <=> GDP + Phosphoenolpyruvate + CO2 (R00431, EC 4.1.1.32). Catalysed by phosphoenolpyruvate carboxykinase (GTP): pckG1 (CHAN_02520), pckG2 (CHAN_13130).
* Oxaloacetate <=> Phosphoenolpyruvate. ITP + Oxaloacetate <=> IDP + Phosphoenolpyruvate + CO2 (R00726, EC 4.1.1.32). Catalysed by phosphoenolpyruvate carboxykinase (GTP): pckG1, pckG2.
* L-Tyrosine <=> 3-(4-Hydroxyphenyl)pyruvate. L-Tyrosine + 2-Oxoglutarate <=> 3-(4-Hydroxyphenyl)pyruvate + L-Glutamate (R00734, EC 2.6.1.9). Catalysed by histidinol-phosphate aminotransferase: pat, hisC, cobD.
* Isopentenyl diphosphate + Geranyl diphosphate <=> 2-cis,6-trans-Farnesyl diphosphate. Geranyl diphosphate + Isopentenyl diphosphate <=> 2-cis,6-trans-Farnesyl diphosphate + Diphosphate (R08528, EC 2.5.1.68). Catalysed by short-chain Z-isoprenyl diphosphate synthase: uppS (CHAN_10125).
* Dimethylallyl diphosphate <=> tRNA containing 6-isopentenyladenosine. Dimethylallyl diphosphate + tRNA adenine <=> Diphosphate + tRNA containing 6-isopentenyladenosine (R01122, EC 2.5.1.75). Catalysed by tRNA dimethylallyltransferase: miaA (CHAN_05965).
* Dimethylallyl diphosphate <=> 1-Hydroxy-2-methyl-2-butenyl 4-diphosphate. Dimethylallyl diphosphate + 2 Oxidized ferredoxin + H2O <=> 1-Hydroxy-2-methyl-2-butenyl 4-diphosphate + 2 Reduced ferredoxin + 2 H+ (R08210, EC 1.17.7.4). Catalysed by 4-hydroxy-3-methylbut-2-en-1-yl diphosphate reductase: ispH.
* 2,3-Dihydroxybenzoate <=> Enterochelin. 6 ATP + 3 2,3-Dihydroxybenzoate + 3 L-Serine <=> Enterochelin + 6 AMP + 6 Diphosphate (R07644, EC 6.3.2.14). Catalysed by enterobactin synthetase component D / holo-[acyl-carrier protein] synthase: npt (CHAN_05775); 2,3-dihydroxybenzoate---[aryl-carrier protein] ligase: dhbE (CHAN_05175).
* Isochorismate <=> Salicylate. Isochorismate <=> Salicylate + Pyruvate (R06602, EC 4.2.99.21). Catalysed by isochorismate pyruvate lyase: pchB (CHAN_05105).
* (S)-2-Acetolactate <=> (R)-Acetoin. (S)-2-Acetolactate <=> (R)-Acetoin + CO2 (R02948, EC 4.1.1.5). Catalysed by acetolactate decarboxylase: alsD (CHAN_04370).
* L-Valine <=> 3-Methyl-2-oxobutanoic acid. L-Valine + Pyruvate <=> 3-Methyl-2-oxobutanoic acid + L-Alanine (R01215, EC 2.6.1.66). Catalysed by alanine-synthesizing transaminase: alaA (CHAN_12965).
* 2-Oxoglutarate <=> Succinyl-CoA. 2-Oxoglutarate + CoA + NAD+ <=> Succinyl-CoA + CO2 + NADH + H+ (R08549, EC 1.2.1.105). Catalysed by dihydrolipoyl dehydrogenase: lpd; multifunctional 2-oxoglutarate metabolism enzyme: odhA (CHAN_04470).
* L-Glutamate <=> 2-Oxoglutarate. 2 L-Glutamate + NADP+ <=> L-Glutamine + 2-Oxoglutarate + NADPH + H+ (R00114, EC 1.4.1.13). Catalysed by glutamate synthase (NADPH) large chain: gltB1 (CHAN_00430); glutamate synthase (NADPH) small chain: gltB2 (CHAN_00435).
* L-Glutamate <=> L-Glutamyl 5-phosphate. ATP + L-Glutamate <=> ADP + L-Glutamyl 5-phosphate (R00239, EC 2.7.2.11). Catalysed by glutamate 5-kinase: proB (CHAN_03750).
* L-Glutamate <=> N-Acetyl-L-glutamate. Acetyl-CoA + L-Glutamate <=> CoA + N-Acetyl-L-glutamate (R00259, EC 2.3.1.1). Catalysed by glutamate N-acetyltransferase / amino-acid N-acetyltransferase: argJ (CHAN_07720); N-acetylglutamate synthase: mshD3 (CHAN_12570).
* N-Acetyl-L-glutamate <=> N-Acetyl-L-glutamate 5-phosphate. ATP + N-Acetyl-L-glutamate <=> ADP + N-Acetyl-L-glutamate 5-phosphate (R02649, EC 2.7.2.8). Catalysed by acetylglutamate kinase: argB (CHAN_07715).
* Uroporphyrinogen I <=> Coproporphyrinogen I. Uroporphyrinogen I <=> Coproporphyrinogen I + 4 CO2 (R04972, EC 4.1.1.37). Catalysed by uroporphyrinogen decarboxylase: hemE.
* Coproporphyrinogen III <=> Coproporphyrin III. Coproporphyrinogen III + 3 Oxygen <=> Coproporphyrin III + 3 Hydrogen peroxide (R04178, EC 1.3.3.15). Catalysed by protoporphyrinogen/coproporphyrinogen III oxidase: hemY.
* Protoporphyrin <=> Magnesium protoporphyrin. ATP + Protoporphyrin + Magnesium cation + H2O <=> ADP + Orthophosphate + Magnesium protoporphyrin + 2 H+ (R03877, EC 6.6.1.1). Catalysed by magnesium chelatase subunit I: bchI (CHAN_05690).
* Heme <=> Heme O. Heme + H2O + trans,trans-Farnesyl diphosphate <=> Heme O + Diphosphate (R07411, EC 2.5.1.141). Catalysed by heme o synthase: ctaB (CHAN_06780).
* Heme O <=> Heme A. Heme O + H2O + 2 Acceptor <=> Heme A + 2 Reduced acceptor (R07412, EC 1.17.99.9). Catalysed by heme a synthase: ctaA (CHAN_06790).
* Heme <=> Biliverdin. Heme + 6 Reduced ferredoxin + 3 Oxygen + 6 H+ <=> Biliverdin + Fe2+ + CO + 6 Oxidized ferredoxin + 3 H2O (R11579, EC 1.14.15.20). Catalysed by heme oxygenase (biliverdin-producing, ferredoxin): hmuO (CHAN_00515).
* 3-Phospho-D-glycerate <=> 3-Phospho-D-glyceroyl phosphate. ATP + 3-Phospho-D-glycerate <=> ADP + 3-Phospho-D-glyceroyl phosphate (R01512, EC 2.7.2.3). Catalysed by phosphoglycerate kinase: pgk (CHAN_06735).
* 3-Phospho-D-glycerate <=> 3-Phosphonooxypyruvate. 3-Phospho-D-glycerate + NAD+ <=> 3-Phosphonooxypyruvate + NADH + H+ (R01513, EC 1.1.1.95). Catalysed by D-3-phosphoglycerate dehydrogenase / 2-oxoglutarate reductase: serA (CHAN_05040).
* L-Serine <=> Pyruvate. L-Serine <=> Pyruvate + Ammonia (R00220, EC 4.3.1.17, 4.3.1.19). Catalysed by L-serine dehydratase: sdaB (CHAN_06475); threonine dehydratase: ilvA (CHAN_08240).
* L-Serine <=> O-Phospho-L-serine. O-Phospho-L-serine + H2O <=> L-Serine + Orthophosphate (R00582, EC 3.1.3.3). Catalysed by phosphoserine phosphatase: serB3 (CHAN_03045).
* O-Phospho-L-serine <=> 3-Phosphonooxypyruvate. O-Phospho-L-serine + 2-Oxoglutarate <=> 3-Phosphonooxypyruvate + L-Glutamate (R04173, EC 2.6.1.52). Catalysed by phosphoserine aminotransferase: serC (CHAN_11400).
* L-Cystathionine <=> L-Homocysteine. L-Cystathionine + H2O <=> L-Homocysteine + Ammonia + Pyruvate (R01286, EC 4.4.1.13). Catalysed by cysteine-S-conjugate beta-lyase: patB (CHAN_09750).
* L-Homocysteine <=> L-Methionine. 5-Methyltetrahydrofolate + L-Homocysteine <=> Tetrahydrofolate + L-Methionine (R00946, EC 2.1.1.13). Catalysed by 5-methyltetrahydrofolate--homocysteine methyltransferase: metH (CHAN_07050).
* 2-(2'-Methylthio)ethylmalic acid <=> 3-(2'-Methylthio)ethylmalic acid (R08620, EC 4.2.1.170). Catalysed by 3-isopropylmalate/(R)-2-methylmalate dehydratase large subunit: leuC.
* 2-Oxo-5-methylthiopentanoic acid <=> Homomethionine. 2-Oxo-5-methylthiopentanoic acid + L-Amino acid <=> Homomethionine + 2-Oxo acid (R08622, EC 2.6.1.-). Catalysed by branched-chain amino acid aminotransferase: ilvE1.
* L-Homocysteine <=> L-Methionine. 5-Methyltetrahydropteroyltri-L-glutamate + L-Homocysteine <=> Tetrahydropteroyltri-L-glutamate + L-Methionine (R04405, EC 2.1.1.14). Catalysed by 5-methyltetrahydropteroyltriglutamate--homocysteine methyltransferase: metE (CHAN_11555).
* D-Glycerate <=> 2-Phospho-D-glycerate. D-Glycerate + ATP <=> 2-Phospho-D-glycerate + ADP (R08572, EC 2.7.1.165). Catalysed by glycerate 2-kinase: garK (CHAN_07930).
* 2-Phospho-D-glycerate <=> Phosphoenolpyruvate. 2-Phospho-D-glycerate <=> Phosphoenolpyruvate + H2O (R00658, EC 4.2.1.11). Catalysed by enolase 1/2/3: eno (CHAN_10190).
* 2-Phospho-D-glycerate <=> 3-Phospho-D-glycerate (R01518, EC 5.4.2.11). Catalysed by 2,3-bisphosphoglycerate-dependent phosphoglycerate mutase: gpmA (CHAN_01425).
* Ammonia <=> L-Glutamine. L-Glutamine + H2O <=> L-Glutamate + Ammonia (R00256, EC 3.5.1.2, 6.3.5.5). Catalysed by glutaminase: glsA1 (CHAN_09065); carbamoyl-phosphate synthase large subunit: carB; carbamoyl-phosphate synthase small subunit: carA; phosphoribosylformylglycinamidine synthase subunit PurQ / glutaminase: purQ (CHAN_11785).
* L-Proline <=> (S)-1-Pyrroline-5-carboxylate. L-Proline + NAD+ <=> (S)-1-Pyrroline-5-carboxylate + NADH + H+ (R01248, EC 1.5.1.2). Catalysed by pyrroline-5-carboxylate reductase: proC (CHAN_01455).
* L-Proline <=> (S)-1-Pyrroline-5-carboxylate. L-Proline + NADP+ <=> (S)-1-Pyrroline-5-carboxylate + NADPH + H+ (R01251, EC 1.5.1.2). Catalysed by pyrroline-5-carboxylate reductase: proC.
* L-Proline <=> (S)-1-Pyrroline-5-carboxylate. L-Proline + Quinone <=> (S)-1-Pyrroline-5-carboxylate + Hydroquinone (R01253, EC 1.5.5.2). Catalysed by RHH-type transcriptional regulator, proline utilization regulon repressor / proline dehydrogenase / delta 1-pyrroline-5-carboxylate dehydrogenase: putA (CHAN_04585).
* ATP + Glycerol <=> ADP + sn-Glycerol 3-phosphate (R00847, EC 2.7.1.30). Catalysed by glycerol kinase: glpK (CHAN_11285).
* Links sn-Glycerol 3-phosphate and Glycerol. sn-Glycerol 3-phosphate + H2O <=> Glycerol + Orthophosphate (R00841, EC 3.1.3.21). Catalysed by glycerol-1-phosphatase: yutF (CHAN_07625).
* ATP + Glycerone <=> ADP + Glycerone phosphate (R01011, EC 2.7.1.29). Catalysed by triose/dihydroxyacetone kinase / FAD-AMP lyase (cyclizing): dhaK (CHAN_12315).
* Phosphatidate <=> CDP-diacylglycerol. CTP + Phosphatidate <=> Diphosphate + CDP-diacylglycerol (R01799, EC 2.7.7.41). Catalysed by phosphatidate cytidylyltransferase: cdsA (CHAN_05620).
* Phosphatidate <=> 1-Acyl-sn-glycerol 3-phosphate. Phosphatidate + CoA <=> 1-Acyl-sn-glycerol 3-phosphate + Acyl-CoA (R02241, EC 2.3.1.51). Catalysed by 1-acyl-sn-glycerol-3-phosphate acyltransferase: plsC1 (CHAN_08485).
* 1,2-Diacyl-sn-glycerol <=> Phosphatidate. ATP + 1,2-Diacyl-sn-glycerol <=> ADP + Phosphatidate (R02240, EC 2.7.1.107). Catalysed by diacylglycerol kinase (ATP): dagK2 (CHAN_03995), dagK3 (CHAN_09745).
* Links Triacylglycerol and 1,2-Diacyl-sn-glycerol. Triacylglycerol + CoA <=> 1,2-Diacyl-sn-glycerol + Acyl-CoA (R02251, EC 2.3.1.20). Catalysed by diacylglycerol O-acyltransferase / trehalose O-mycolyltransferase / mycolyltransferase Ag85: fbpA4 (CHAN_13220).
* ADP <=> ATP. ATP + NDP <=> ADP + Nucleoside triphosphate (R00331, EC 2.7.4.6). Catalysed by nucleoside-diphosphate kinase: ndk (CHAN_03720).
* L-Glutamate 5-semialdehyde <=> L-Glutamyl 5-phosphate. L-Glutamate 5-semialdehyde + Orthophosphate + NADP+ <=> L-Glutamyl 5-phosphate + NADPH + H+ (R03313, EC 1.2.1.41). Catalysed by glutamate-5-semialdehyde dehydrogenase: proA (CHAN_03755).
* N-Acetyl-L-glutamate 5-semialdehyde <=> N-Acetyl-L-glutamate 5-phosphate. N-Acetyl-L-glutamate 5-semialdehyde + Orthophosphate + NADP+ <=> N-Acetyl-L-glutamate 5-phosphate + NADPH + H+ (R03443, EC 1.2.1.38). Catalysed by N-acetyl-gamma-glutamyl-phosphate reductase: argC (CHAN_07725).
* S-Adenosylmethioninamine + Putrescine <=> Spermidine. S-Adenosylmethioninamine + Putrescine <=> 5'-Methylthioadenosine + Spermidine (R01920, EC 2.5.1.16). Catalysed by spermidine synthase: speE (CHAN_12275).
* sn-Glycerol 3-phosphate <=> Glycerone phosphate. sn-Glycerol 3-phosphate + NAD+ <=> Glycerone phosphate + NADH + H+ (R00842, EC 1.1.1.94). Catalysed by glycerol-3-phosphate dehydrogenase (NAD(P)+): gpsA (CHAN_05325).

This pathway is Biosynthesis of secondary metabolites - Corynebacterium hansenii.
KEGG pathway chan01110
